A KEGG organism pathway
Organism: Flavobacterium sp. CLA17 (Prokaryotes > Bacteria > Bacteroidota > Flavobacterium)
The steps and any description are KEGG's general ones. This genome's genes are matched to them by orthology.
Only part of this genome's gene assignments is listed here.

[Reaction sequence 1 (genes listed for only part of it)]
1. 3-Phospho-D-glycerate => 3-Phosphonooxypyruvate. Reaction R01513.
2. 3-Phosphonooxypyruvate => O-Phospho-L-serine. O-Phospho-L-serine + 2-Oxoglutarate <=> 3-Phosphonooxypyruvate + L-Glutamate (R04173, EC 2.6.1.52). Catalysed by phosphoserine aminotransferase: serC (HAV12_016605).
3. O-Phospho-L-serine => L-Serine. O-Phospho-L-serine + H2O <=> L-Serine + Orthophosphate (R00582, EC 3.1.3.3). Catalysed by phosphoserine phosphatase: serB (HAV12_020350).

[Reaction sequence 2 (genes listed for only part of it)]
1. Formaldehyde => Glycerone. Reaction R01440.
2. Glycerone => Glycerone phosphate. Reaction R01011.
3. Glycerone phosphate <=> D-Fructose 1,6-bisphosphate. D-Fructose 1,6-bisphosphate <=> Glycerone phosphate + D-Glyceraldehyde 3-phosphate (R01068, EC 4.1.2.13). Catalysed by fructose-bisphosphate aldolase, class II: fbaA (HAV12_021625).
4. D-Fructose 1,6-bisphosphate => D-Fructose 6-phosphate. D-Fructose 1,6-bisphosphate + H2O <=> D-Fructose 6-phosphate + Orthophosphate (R00762, EC 3.1.3.11). Catalysed by fructose-1,6-bisphosphatase I: fbp (HAV12_003105).

[Further reactions]
* 2-Phospho-D-glycerate <=> Phosphoenolpyruvate. 2-Phospho-D-glycerate <=> Phosphoenolpyruvate + H2O (R00658, EC 4.2.1.11). Catalysed by enolase 1/2/3: eno (HAV12_004055).
* Oxaloacetate => (S)-Malate. (S)-Malate + NAD+ <=> Oxaloacetate + NADH + H+ (R00342, EC 1.1.1.37). Catalysed by malate dehydrogenase: mdh (HAV12_017485).
* Acetyl phosphate <=> Acetyl-CoA. Acetyl-CoA + Orthophosphate <=> CoA + Acetyl phosphate (R00230, EC 2.3.1.8). Catalysed by phosphate acetyltransferase: pta (HAV12_015765).
* Acetate <=> Acetyl-CoA. ATP + Acetate + CoA <=> AMP + Diphosphate + Acetyl-CoA (R00235, EC 6.2.1.1). Catalysed by acetyl-CoA synthetase: acs (HAV12_012235).
* (2R)-3-Sulfolactate => 3-Sulfopyruvate. (2R)-3-Sulfolactate + NAD+ <=> 3-Sulfopyruvate + NADH + H+ (R07136, EC 1.1.1.37). Catalysed by malate dehydrogenase: mdh.
* D-Fructose 6-phosphate => D-Fructose 1,6-bisphosphate. ATP + D-Fructose 6-phosphate <=> ADP + D-Fructose 1,6-bisphosphate (R00756, EC 2.7.1.11). Catalysed by 6-phosphofructokinase 1: pfkA (HAV12_007930).
* 2-Phospho-D-glycerate <=> 3-Phospho-D-glycerate (R01518, EC 5.4.2.12). Catalysed by 2,3-bisphosphoglycerate-independent phosphoglycerate mutase: HAV12_020060.

The pathway described above: Methane metabolism - Flavobacterium sp. CLA17
KEGG pathway flav00680
Class: Metabolism > Energy metabolism
